SRR9222117.asm1 (Gibbons-Lab/2021_microbiome_course_data): Transport, Outer Membrane
Organism: an organism or community that the file does not name
33 reactions.
The model file names no subsystems; reactions are grouped by the subsystem or pathway that their identifiers have in BiGG, VMH, KEGG or MetaCyc, so a group may be only a fragment of its pathway.

1. 1,4-alpha-D-glucan transport via diffusion (extracellular to periplasm) irreversible (14GLUCANtexi), EC 2.4.1.161
   1,4-alpha-D-glucan [extracellular space] => 1,4-alpha-D-glucan [periplasm]

2. 2 5 diketo D gluconate transport via diffusion  extracellular to periplasm (25DKGLCNtex)
   2,5-diketo-D-gluconate [extracellular space] <=> 2,5-diketo-D-gluconate [periplasm]

3. 3-methylbutanoic acid transport via diffusion (extracellular to periplasm) (3MBtex)
   3-Methylbutanoic acid [extracellular space] <=> 3-Methylbutanoic acid [periplasm]

4. P-aminobenzoyl glutamate transport via diffusion (extracellular to periplasm) (4ABZGLUtex)
   4-aminobenzoyl-glutamate [extracellular space] <=> 4-aminobenzoyl-glutamate [periplasm]

5. Ai2 transport, outer membrane (AI2tex)
   (2R,4S)-2-methyl-2,3,3,4-tetrahydroxytetrahydrofuran [extracellular space] <=> (2R,4S)-2-methyl-2,3,3,4-tetrahydroxytetrahydrofuran [periplasm]

6. L Alaninylhistidine transport via diffusion  extracellular to periplasm (ALAHIStex)
   L alaninylhistidine [extracellular space] <=> L alaninylhistidine [periplasm]

7. L Alaninylleucine transport via diffusion  extracellular to periplasm (ALALEUtex)
   L alaninylleucine [extracellular space] <=> L alaninylleucine [periplasm]

8. L Alaninylthreonine transport via diffusion  extracellular to periplasm (ALATHRtex)
   L alaninylthreonine [extracellular space] <=> L alaninylthreonine [periplasm]

9. L Alaninyltryptophan transport via diffusion  extracellular to periplasm (ALATRPtex)
   L alaninyltryptophan [extracellular space] <=> L alaninyltryptophan [periplasm]

10. Benzoate transport via diffusion (extracellular to periplasm) (BZtex)
   Benzoate [extracellular space] <=> Benzoate [periplasm]

11. L Carnosine transport via diffusion  extracellular to periplasm (CARNtex)
   L-Carnosine [extracellular space] <=> L-Carnosine [periplasm]

12. Co transport via diffusion (extracellular to periplasm) (COt_1)
   Carbon monoxide [extracellular space] <=> Carbon monoxide [periplasm]
   Genes: none (spontaneous)

13. Creatine transport via diffusion  extracellular to periplasm (CREATtex)
   Creatine cytosol [extracellular space] <=> Creatine cytosol [periplasm]

14. FAD transport, outer membrane (FADtex)
   FAD [periplasm] <=> FAD [extracellular space]

15. Ferric-dicitrate transport via ton system (extracellular) (FE3DCITtonex)
   Fe(III)dicitrate [extracellular space] + H+ [periplasm] => Fe(III)dicitrate [periplasm] + H+ [cytosol]

16. Fe-enterobactin transport via ton system (extracellular) (FEENTERtonex)
   Fe-enterobactin [extracellular space] + H+ [periplasm] => Fe-enterobactin [periplasm] + H+ [cytosol]

17. FMN transport, outer membrane (FMNtex)
   FMN C17H19N4O9P [periplasm] <=> FMN C17H19N4O9P [extracellular space]

18. L Glycinylglutamine transport via diffusion  extracellular to periplasm (GLYGLNtex)
   L glycinylglutamine [extracellular space] <=> L glycinylglutamine [periplasm]

19. L Histidinylglycine transport via diffusion  extracellular to periplasm (GLYGLUtex)
   L glycinylglutamate [extracellular space] <=> L glycinylglutamate [periplasm]

20. L Glycinylglycine transport via diffusion  extracellular to periplasm (GLYGLYtex)
   Glycylglycine [extracellular space] <=> Glycylglycine [periplasm]

21. L Glycinylmethionine transport via diffusion  extracellular to periplasm (GLYMETtex)
   L Glycinylmethionine [extracellular space] <=> L Glycinylmethionine [periplasm]

22. L GlyPhe transport via diffusion  extracellular to periplasm (GLYPHEtex)
   Glycylphenylalanine [extracellular space] <=> Glycylphenylalanine [periplasm]

23. L Glycinylserine transport via diffusion  extracellular to periplasm (GLYSERtex)
   L glycinylserine [extracellular space] <=> L glycinylserine [periplasm]

24. Bicarbonate transport via diffusion (extracellular to periplasm) (HCO3tex)
   Bicarbonate [extracellular space] <=> Bicarbonate [periplasm]

25. L Histidinylglycine transport via diffusion  extracellular to periplasm (HISGLYtex)
   L histidinylglycine [extracellular space] <=> L histidinylglycine [periplasm]

26. L Histidinylhistidine transport via diffusion  extracellular to periplasm (HISHIStex)
   L histidinylhistidine [extracellular space] <=> L histidinylhistidine [periplasm]

27. Indole 3 acetate transport  exterior (IND3ACtex)
   Indole 3 acetate [periplasm] <=> Indole 3 acetate [extracellular space]

28. Leucylleucine transport via diffusion  extracellular to periplasm (LEULEUtex)
   Leucylleucine [extracellular space] <=> Leucylleucine [periplasm]

29. MaltoseMaltotriose transport via diffusion (extracellular to periplasm) irreversible (MALTtexi)
   Maltose [extracellular space] => Maltose [periplasm]

30. Nitrogen exchange, diffusion (extra-organism to periplasm) (N2tex)
   Nitrogen [extracellular space] <=> Nitrogen [periplasm]

31. Salmochelin S4 Fe III transport via ton system extracellular (SALCHS4FEtonex)
   H+ [periplasm] + Salmochelin-S4-Fe-III [extracellular space] => H+ [cytosol] + Salmochelin-S4-Fe-III [periplasm]

32. Trinitrotoluene transport via diffusion  extracellular to periplasm  irreversible (TNTtex)
   2 4 6 Trinitrotoluene [extracellular space] => 2 4 6 Trinitrotoluene [periplasm]

33. Uridine transport via diffusion (extracellular to periplasm) (URItex)
   Uridine [extracellular space] <=> Uridine [periplasm]